# Sulfur cycle - Babylonia areolata (ivory shell)
KEGG pathway barl01320
Organism: Babylonia areolata (ivory shell) (Eukaryotes > Animals > other Protostomes > Mollusks)
Projected from a reference pathway through KEGG orthologs, so not all of it need apply to this organism.
Only part of this genome's gene assignments is listed here.
Class: Pathway map

Sulfur is one of the six most common chemical elements CHNOPS that constitute living organisms. This map shows a biogeochemical cycle of sulfur compounds and how different microorganisms are responsible for chemical transformations under different environments including atmospheric, hydrospheric and lithospheric environments. Details of chemical reactions and responsible enzymes are shown in map00920 for Sulfur metabolism. Here chemical transformations are represented by KEGG modules, including sulfur reduction from elemental sulfur to hydrogen sulfide by sulfur-reducing bacteria and archaea, sulfide oxidation from hydrogen sulfide to elemental sulfur by sulfur-oxidizing phototrophs, sulfur oxidataion from thiosulfate to sulfate by sulfur-oxidizing chemotrophs, dissimilatory sulfate reduction by sulfate-reducing bacteria and archaea, and assimilatory sulfate reduction by both prokaryotes and eukaryotes excluding animals.

## Reactions
- Sulfite => Hydrogen sulfide. Hydrogen sulfide + 3 NADP+ + 3 H2O <=> Sulfite + 3 NADPH + 3 H+ (R00858, EC 1.8.1.2). Catalysed by sulfite reductase (NADPH) flavoprotein alpha-component: 143284146.
- Hydrogen sulfide => L-Cysteine. O-Acetyl-L-serine + Hydrogen sulfide <=> L-Cysteine + Acetate (R00897, EC 2.5.1.47). Catalysed by cysteine synthase: 143287287.
